One subsystem of Lactobacillus kisonensis F0435 (Tjmoutinho/Lactobacillus), a genome-scale metabolic model of Lentilactobacillus kisonensis F0435: 3 reactions and 2 genes.
The model file names no subsystems; reactions are grouped by the subsystem or pathway that their identifiers have in BiGG, VMH, KEGG or MetaCyc, so a group may be only a fragment of its pathway.

1. 1D-myo-Inositol 1-phosphate phosphohydrolase, EC 3.1.3.25
   H2O + Inositol 1-phosphate → Phosphate + L-Inositol  (cytosol)
   Genes: 797516_._3_._peg_._302

2. 1D-myo-Inositol 4-phosphate phosphohydrolase, EC 3.1.3.25
   H2O + Inositol 4-phosphate → Phosphate + L-Inositol  (cytosol)
   Genes: 797516_._3_._peg_._302

3. 3D-(3,5/4)-Trihydroxycyclohexane-1,2-dione acylhydrolase (decyclizing), EC 3.7.1.-, 3.7.1.22
   H2O + DKDI → H+ + 5-Deoxy glucuronic acid  (cytosol)
   Genes: 797516_._3_._peg_._2701

Subsystem: Inositol phosphate metabolism